SRR9220558.asm1 (Gibbons-Lab/2021_microbiome_course_data): Transport (part 1 of 2)
Organism: an organism or community that the file does not name
221 reactions and 252 genes.
The model file names no subsystems; reactions are grouped by the subsystem or pathway that their identifiers have in BiGG, VMH, KEGG or MetaCyc, so a group may be only a fragment of its pathway.

1. 2  hydroxymethyl phenol transport inout via proton symport
   2 Hydroxymethyl phenol [extracellular space] + H+ [extracellular space] ⇌ 2 Hydroxymethyl phenol [cytosol] + H+ [cytosol]

2. 4-hydroxy-L-threonine transport
   4-Hydroxy-L-threonine [extracellular space] ⇌ 4-Hydroxy-L-threonine [periplasm]
   Genes: k141_24_62 or k141_272_131 or k141_282_58 or k141_95_36

3. N-Acetyl-D-glucosamine transport via PEP:Pyr PTS
   N-Acetyl-D-glucosamine [extracellular space] + Phosphoenolpyruvate [cytosol] → N-Acetyl-D-glucosamine 6-phosphate [cytosol] + Pyruvate [cytosol]
   Genes: k141_145_285 or k141_189_83 or (k141_189_83 and k141_258_86) or (k141_189_83 and k141_240_315 and k141_258_86)

4. Galactose transport via PTS
   D-Galactose [extracellular space] + Phosphoenolpyruvate [cytosol] ⇌ D-Galactose 6-phosphate [cytosol] + Pyruvate [cytosol]
   Genes: k141_189_83 and k141_269_125 and k141_269_126

5. Lactose transport via PEP:Pyr PTS
   Lactose [extracellular space] + Phosphoenolpyruvate [cytosol] ⇌ Lactose-6-phosphate [cytosol] + Pyruvate [cytosol]
   Genes: k141_269_125 and k141_269_126

6. Adenosine transport in via proton symport
   Adenosine [extracellular space] + H+ [extracellular space] → Adenosine [cytosol] + H+ [cytosol]
   Genes: k141_95_87

7. Dipeptide transport via ABC system ala-gln
   Ala-Gln [extracellular space] + ATP [cytosol] + H2O [cytosol] → ADP [cytosol] + Ala-Gln [cytosol] + H+ [cytosol] + Phosphate [cytosol]
   Genes: k141_269_24

8. Dipeptide transport via ABC system ala-gly
   L-alanylglycine [extracellular space] + ATP [cytosol] + H2O [cytosol] → ADP [cytosol] + L-alanylglycine [cytosol] + H+ [cytosol] + Phosphate [cytosol]
   Genes: k141_269_24

9. Dipeptide transport via ABC system ala-his
   Ala-His [extracellular space] + ATP [cytosol] + H2O [cytosol] → ADP [cytosol] + Ala-His [cytosol] + H+ [cytosol] + Phosphate [cytosol]
   Genes: k141_269_24

10. Dipeptide transport via ABC system ala-leu
   Ala-Leu [extracellular space] + ATP [cytosol] + H2O [cytosol] → ADP [cytosol] + Ala-Leu [cytosol] + H+ [cytosol] + Phosphate [cytosol]
   Genes: k141_269_24

11. Dipeptide transport via ABC system ala-thr
   Ala-L-Thr-L [extracellular space] + ATP [cytosol] + H2O [cytosol] → ADP [cytosol] + Ala-L-Thr-L [cytosol] + H+ [cytosol] + Phosphate [cytosol]
   Genes: k141_269_24

12. L-alanine transport via ABC system
   L-Alanine [extracellular space] + ATP [cytosol] + H2O [cytosol] → ADP [cytosol] + L-Alanine [cytosol] + H+ [cytosol] + Phosphate [cytosol]
   Genes: k141_216_118 or k141_269_302 or k141_269_303 or k141_272_5 or (k141_29_100 and k141_29_97 and k141_29_98 and k141_29_99)

13. D-Allose transport (transport mechanism unknown - evidence from biolog data)
   D-Allose [extracellular space] ⇌ D-Allose [cytosol]

14. Arbutin transport via PEPPyr PTS
   Arbutin [extracellular space] + Phosphoenolpyruvate [cytosol] → Arbutin 6-phosphate [cytosol] + Pyruvate [cytosol]
   Genes: k141_189_83 or (k141_145_285 and k141_189_83)

15. L-arabinose transport via proton symport
   L-Arabinose [extracellular space] + H+ [extracellular space] → L-Arabinose [cytosol] + H+ [cytosol]
   Genes: k141_145_159 or k141_1_2

16. L-ascorbate transport via PEP:Pyr PTS
   L-Ascorbate [extracellular space] + Phosphoenolpyruvate [cytosol] → L-ascorbate-6-phosphate [cytosol] + Pyruvate [cytosol]
   Genes: k141_101_181 and k141_189_83

17. L asparagine reversible transport via proton symport
   L-Asparagine [extracellular space] + H+ [extracellular space] → L-Asparagine [cytosol] + H+ [cytosol]
   Genes: k141_101_129 or k141_24_4 or k141_95_95

18. Arsenite transport via diffusion (extracellular to cytoplasm)
   Arsenite [cytosol] ⇌ Arsenite [extracellular space]
   Genes: k141_29_27

19. Arsenate transporter
   Arsenate [cytosol] → Arsenate [extracellular space]
   Genes: k141_29_27

20. L-aspartate transport via ABC system, EC 3.6.3.21
   L-Aspartate [extracellular space] + ATP [cytosol] + H2O [cytosol] → ADP [cytosol] + L-Aspartate [cytosol] + H+ [cytosol] + Phosphate [cytosol]
   Genes: k141_216_118 or k141_269_302 or k141_269_303 or k141_272_5 or (k141_269_302 and k141_269_303) or (k141_258_70 and k141_258_71 and k141_258_72)

21. L aspartate reversible transport via proton symport
   L-Aspartate [extracellular space] + H+ [extracellular space] → L-Aspartate [cytosol] + H+ [cytosol]
   Genes: k141_101_129 or k141_101_72 or k141_121_4 or k141_24_4 or k141_95_95

22. Beta Alanine transport in via proton symport
   Beta-Alanine [extracellular space] + H+ [extracellular space] → Beta-Alanine [cytosol] + H+ [cytosol]
   Genes: k141_145_335

23. Butanesulfonate transport via ABC system
   ATP [cytosol] + Butanesulfonate [extracellular space] + H2O [cytosol] → ADP [cytosol] + Butanesulfonate [cytosol] + H+ [cytosol] + Phosphate [cytosol]
   Genes: k141_216_126 and k141_231_144

24. Calcium efflux  via ABC system, EC 3.6.3.8
   ATP [cytosol] + Calcium [cytosol] + H2O [cytosol] → ADP [cytosol] + Calcium [extracellular space] + H+ [cytosol] + Phosphate [cytosol]
   Genes: k141_179_31

25. Calcium transport inout via proton antiporter
   Calcium [cytosol] + H+ [extracellular space] → Calcium [extracellular space] + H+ [cytosol]
   Genes: k141_56_19

26. Cytochrome c peroxidase
   2 Ferrocytochrome c C42H53FeN8O6S2 [cytosol] + Hydrogen peroxide [periplasm] → 2 Ferricytochrome c C42H52FeN8O6S2 [cytosol] + 2 H2O [periplasm]
   Genes: k141_274_9

27. Cadmium transport out via ABC system, EC 3.6.3.3, 3.6.3.46
   ATP [cytosol] + Cadmium [cytosol] + H2O [cytosol] → ADP [cytosol] + Cadmium [extracellular space] + H+ [cytosol] + Phosphate [cytosol]
   Genes: k141_231_30 or k141_29_85

28. Cellobiose transport via ATP transporter
   ATP [cytosol] + Cellobiose [extracellular space] + H2O [cytosol] → ADP [cytosol] + Cellobiose [cytosol] + H+ [cytosol] + Phosphate [cytosol]
   Genes: k141_18_16 and k141_24_105

29. L-carnitine transport via ABC system
   ATP [cytosol] + L-Carnitine [extracellular space] + H2O [cytosol] → ADP [cytosol] + L-Carnitine [cytosol] + H+ [cytosol] + Phosphate [cytosol]
   Genes: k141_95_121 or (k141_95_121 and k141_95_122)

30. Cytosine transport in via proton symport
   Cytosine [extracellular space] + H+ [extracellular space] → Cytosine [cytosol] + H+ [cytosol]
   Genes: k141_231_170

31. Crotonobetaine transport in via ABC system
   ATP [cytosol] + Crotonobetaine [extracellular space] + H2O [cytosol] → ADP [cytosol] + Crotonobetaine [cytosol] + H+ [cytosol] + Phosphate [cytosol]
   Genes: k141_95_121 or (k141_95_121 and k141_95_122)

32. L-cysteine transport via ABC system, EC 3.6.3.21
   ATP [cytosol] + L-Cysteine [extracellular space] + H2O [cytosol] → ADP [cytosol] + L-Cysteine [cytosol] + H+ [cytosol] + Phosphate [cytosol]
   Genes: k141_216_118 or k141_269_302 or k141_269_303 or k141_272_5 or (k141_189_169 and k141_269_303)

33. Cytidine transport in via proton symport
   Cytidine [extracellular space] + H+ [extracellular space] → Cytidine [cytosol] + H+ [cytosol]
   Genes: k141_189_97 or k141_95_87 or k141_95_90

34. Major Facilitator(MFS) TCDB:2.A.1.14.6
   Chloride [extracellular space] ⇌ Chloride [cytosol]
   Genes: k141_17_20

35. D-alanine transport via proton symport
   D-Alanine [extracellular space] + H+ [extracellular space] → D-Alanine [cytosol] + H+ [cytosol]
   Genes: k141_179_62 or k141_223_51 or k141_240_190

36. Dodecanoate transport via proton symport
   Dodecanoate (n-C12:0) [periplasm] + H+ [periplasm] → Dodecanoate (n-C12:0) [cytosol] + H+ [cytosol]
   Genes: k141_189_129

37. Dihydroxyacetone transport via facilitated diffusion
   Dihydroxyacetone [extracellular space] ⇌ Dihydroxyacetone [cytosol]
   Genes: k141_212_94

38. Dipeptide transport via ABC system  ala asp
   Ala L asp L [extracellular space] + ATP [cytosol] + H2O [cytosol] → ADP [cytosol] + Ala L asp L [cytosol] + H+ [cytosol] + Phosphate [cytosol]
   Genes: k141_269_24 or (k141_18_13 and k141_18_14 and k141_18_15 and k141_24_80)

39. Dipeptide transport via ABC system  gly glu
   ATP [cytosol] + Gly glu L [extracellular space] + H2O [cytosol] → ADP [cytosol] + Gly glu L [cytosol] + H+ [cytosol] + Phosphate [cytosol]
   Genes: k141_269_24 or (k141_18_13 and k141_18_14 and k141_18_15 and k141_24_80)

40. Dipeptide transport via ABC system  met ala
   ATP [cytosol] + H2O [cytosol] + Met L ala L C8H16N2O3S [extracellular space] → ADP [cytosol] + H+ [cytosol] + Met L ala L C8H16N2O3S [cytosol] + Phosphate [cytosol]
   Genes: k141_269_24 or (k141_18_13 and k141_18_14 and k141_18_15 and k141_24_80)

41. Dipeptide transport via ABC system  gly asp
   ATP [cytosol] + Gly asp L [extracellular space] + H2O [cytosol] → ADP [cytosol] + Gly asp L [cytosol] + H+ [cytosol] + Phosphate [cytosol]
   Genes: k141_269_24 or (k141_18_13 and k141_18_14 and k141_18_15 and k141_24_80)

42. Dipeptide transport via ABC system  gly pro L
   ATP [cytosol] + Gly pro L C7H12N2O3 [extracellular space] + H2O [cytosol] → ADP [cytosol] + Gly pro L C7H12N2O3 [cytosol] + H+ [cytosol] + Phosphate [cytosol]
   Genes: k141_269_24 or (k141_18_13 and k141_18_14 and k141_18_15 and k141_24_80)

43. Dipeptide transport via ABC system  cgly
   ATP [cytosol] + Cys Gly [extracellular space] + H2O [cytosol] → ADP [cytosol] + Cys Gly [cytosol] + H+ [cytosol] + Phosphate [cytosol]
   Genes: k141_269_24 or (k141_18_13 and k141_18_14 and k141_18_15 and k141_24_80)

44. Dipeptide transport via ABC system  ala glu
   Ala L glu L [extracellular space] + ATP [cytosol] + H2O [cytosol] → ADP [cytosol] + Ala L glu L [cytosol] + H+ [cytosol] + Phosphate [cytosol]
   Genes: k141_269_24 or (k141_18_13 and k141_18_14 and k141_18_15 and k141_24_80)

45. Dipeptide transport via ABC system  gly asn
   ATP [cytosol] + Gly asn L [extracellular space] + H2O [cytosol] → ADP [cytosol] + Gly asn L [cytosol] + H+ [cytosol] + Phosphate [cytosol]
   Genes: k141_269_24 or (k141_18_13 and k141_18_14 and k141_18_15 and k141_24_80)

46. 5-Deoxy-D-ribose transport by diffusion
   5'-deoxyribose [cytosol] → 5'-deoxyribose [extracellular space]

47. S-methyl-5-thio-D-ribose 1-phosphate transport via diffusion
   5-Methylthio-5-deoxy-D-ribulose 1-phosphate [cytosol] → 5-Methylthio-5-deoxy-D-ribulose 1-phosphate [extracellular space]

48. D-serine transport via proton symport
   H+ [extracellular space] + D-Serine [extracellular space] → H+ [cytosol] + D-Serine [cytosol]
   Genes: k141_179_62 or k141_223_51 or k141_240_190

49. 1-deoxy-d-xyluose transport
   1-deoxy-D-xylulose [extracellular space] ⇌ 1-deoxy-D-xylulose [periplasm]
   Genes: k141_24_62 or k141_272_131 or k141_282_58 or k141_95_36

50. Ethanolamine transport inout via proton symport
   Ethanolamine [extracellular space] + H+ [extracellular space] → Ethanolamine [cytosol] + H+ [cytosol]
   Genes: k141_189_57

51. Ethanesulfonate transport via ABC system
   ATP [cytosol] + Ethanesulfonate [extracellular space] + H2O [cytosol] → ADP [cytosol] + Ethanesulfonate [cytosol] + H+ [cytosol] + Phosphate [cytosol]
   Genes: k141_216_126 and k141_231_144

52. Iron (II) transport via ABC system
   ATP [cytosol] + Fe2+ [extracellular space] + H2O [cytosol] → ADP [cytosol] + Fe2+ [cytosol] + H+ [cytosol] + Phosphate [cytosol]
   Genes: k141_258_7 or k141_29_148 or (k141_258_9 and k141_4_12) or (k141_258_7 and k141_258_8 and k141_258_9) or (k141_258_7 and k141_4_10 and k141_4_11 and k141_4_12)

53. Iron transport from ferric-dicitrate via ABC system
   ATP [cytosol] + Fe(III)dicitrate [extracellular space] + H2O [cytosol] → ADP [cytosol] + 2 Citrate [cytosol] + Iron (Fe3+) [cytosol] + H+ [cytosol] + Phosphate [cytosol]
   Genes: k141_258_8 and k141_258_9

54. Ferric iron uptake, plasma membrane
   Iron (Fe3+) [extracellular space] ⇌ Iron (Fe3+) [cytosol]
   Genes: (k141_154_3 and k141_216_56) or (k141_216_55 and k141_216_56)

55. Iron (III) transport via ABC system, EC 3.6.3.30
   ATP [cytosol] + Iron (Fe3+) [extracellular space] + H2O [cytosol] → ADP [cytosol] + Iron (Fe3+) [cytosol] + H+ [cytosol] + Phosphate [cytosol]
   Genes: k141_101_30 or k141_258_7 or k141_29_13 or k141_29_14 or k141_56_42 or (k141_235_8 and k141_29_13) or (k141_29_13 and k141_29_14) or (k141_29_13 and k141_56_42) or (k141_29_14 and k141_56_43) or (k141_56_42 and k141_56_43)

56. Iron  III  dicitrate transport via ABC system
   ATP [cytosol] + 2 Citrate [extracellular space] + Iron (Fe3+) [extracellular space] + H2O [cytosol] → ADP [cytosol] + 2 Citrate [cytosol] + Iron (Fe3+) [cytosol] + H+ [cytosol] + Phosphate [cytosol]
   Genes: k141_29_14 or k141_4_9 or (k141_29_13 and k141_29_14) or (k141_56_42 and k141_56_43) or (k141_258_9 and k141_4_10 and k141_4_12)

57. Formate transport in via proton symport
   Formate [extracellular space] + H+ [extracellular space] → Formate [cytosol] + H+ [cytosol]
   Genes: k141_189_16 or k141_272_106

58. D-fructose transport via PEP:Pyr PTS
   D-Fructose [extracellular space] + Phosphoenolpyruvate [cytosol] → D-Fructose 1-phosphate [cytosol] + Pyruvate [cytosol]
   Genes: k141_150_121 or k141_95_84 or (k141_150_119 and k141_269_207) or (k141_189_83 and k141_269_205) or (k141_189_83 and k141_269_206) or (k141_189_83 and k141_269_207) or (k141_189_83 and k141_95_84) or (k141_212_119 and k141_212_120) or (k141_101_14 and k141_150_119 and k141_269_207) or (k141_101_15 and k141_150_118 and k141_269_207) or (k141_101_14 and k141_150_119 and k141_269_205 and k141_269_207) or (k141_189_83 and k141_269_205 and k141_269_206 and k141_269_207)

59. Fumarate reversible transport via symport
   Fumarate [extracellular space] + H+ [extracellular space] → Fumarate [cytosol] + H+ [cytosol]
   Genes: k141_27_36 or k141_61_8

60. D-galactonate transport via proton symport, reversible
   D-Galactonate [extracellular space] + H+ [extracellular space] → D-Galactonate [cytosol] + H+ [cytosol]
   Genes: k141_150_112

61. Galactarate transport in via proton symport
   D Galactarate [extracellular space] + H+ [extracellular space] → D Galactarate [cytosol] + H+ [cytosol]
   Genes: k141_145_209

62. Galactitol transport via PEP:Pyr PTS
   Galactitol [extracellular space] + Phosphoenolpyruvate [cytosol] → Galactitol 1-phosphate [cytosol] + Pyruvate [cytosol]
   Genes: k141_189_83 or (k141_138_18 and k141_138_19) or (k141_29_50 and k141_95_160) or (k141_138_19 and k141_189_83 and k141_29_50)

63. D-galacturonate transport via proton symport, reversible
   D-Galacturonate [extracellular space] + H+ [extracellular space] → D-Galacturonate [cytosol] + H+ [cytosol]
   Genes: k141_145_209

64. D-galactose transport via ABC system, EC 3.6.3.17
   ATP [cytosol] + D-Galactose [extracellular space] + H2O [cytosol] → ADP [cytosol] + D-Galactose [cytosol] + H+ [cytosol] + Phosphate [cytosol]
   Genes: k141_95_101 or (k141_101_27 and k141_101_28 and k141_101_29)

65. D galactose transport in via proton symport
   D-Galactose [extracellular space] + H+ [extracellular space] → D-Galactose [cytosol] + H+ [cytosol]
   Genes: k141_101_111 or k141_145_159 or k141_145_197 or k141_240_152 or k141_269_163

66. D-glucosamine transport via PEP:Pyr PTS
   D-Glucosamine [extracellular space] + Phosphoenolpyruvate [cytosol] → D-Glucosamine 6-phosphate [cytosol] + Pyruvate [cytosol]
   Genes: k141_145_285 or k141_179_33 or k141_189_83 or (k141_189_83 and k141_258_86)

67. Gamma butyrobetaine transport in via ABC system
   ATP [cytosol] + Gamma-butyrobetaine [extracellular space] + H2O [cytosol] → ADP [cytosol] + Gamma-butyrobetaine [cytosol] + H+ [cytosol] + Phosphate [cytosol]
   Genes: k141_95_121 and k141_95_122

68. D-gluconate transport via proton symport, reversible
   D-Gluconate [extracellular space] + H+ [extracellular space] → D-Gluconate [cytosol] + H+ [cytosol]
   Genes: k141_138_10 or k141_29_141

69. D-glucuronate transport via proton symport, reversible
   D-Glucuronate [extracellular space] + H+ [extracellular space] → D-Glucuronate [cytosol] + H+ [cytosol]
   Genes: k141_145_209 or k141_145_224

70. D-glucose transport via ABC system, EC 3.6.3.17
   ATP [cytosol] + D-Glucose [extracellular space] + H2O [cytosol] → ADP [cytosol] + D-Glucose [cytosol] + H+ [cytosol] + Phosphate [cytosol]
   Genes: k141_29_103 or (k141_101_27 and k141_29_104) or (k141_101_27 and k141_101_28 and k141_101_29) or (k141_101_27 and k141_29_102 and k141_29_104)

71. D-glucose transport via PEP:Pyr PTS
   D-Glucose [extracellular space] + Phosphoenolpyruvate [cytosol] → D-Glucose 6-phosphate [cytosol] + Pyruvate [cytosol]
   Genes: k141_145_285 or (k141_189_82 and k141_269_10) or (k141_189_83 and k141_240_315) or (k141_189_83 and k141_269_205) or (k141_189_83 and k141_269_206) or (k141_189_83 and k141_269_207)

72. L-glutamine transport via ABC system, EC 3.6.3.21
   ATP [cytosol] + L-Glutamine [extracellular space] + H2O [cytosol] → ADP [cytosol] + L-Glutamine [cytosol] + H+ [cytosol] + Phosphate [cytosol]
   Genes: k141_216_118 or k141_269_302 or k141_269_303 or k141_272_5 or k141_272_84 or (k141_189_167 and k141_258_70) or (k141_272_5 and k141_272_6) or (k141_272_7 and k141_272_84) or (k141_269_303 and k141_269_305 and k141_272_5) or (k141_150_248 and k141_269_303 and k141_272_6 and k141_272_7)

73. Glucan transport via ATP transporter
   ATP [cytosol] + Beta-1,3/1,4-glucan (Barley, n=6, Glc beta1->3,4 Glc) [extracellular space] + H2O [cytosol] → ADP [cytosol] + Beta-1,3/1,4-glucan (Barley, n=6, Glc beta1->3,4 Glc) [cytosol] + H+ [cytosol] + Phosphate [cytosol]
   Genes: k141_95_72

74. Glucan transport via ATP transporter
   ATP [cytosol] + Beta-1,3/1,4-glucan (Barley, n=4, Glc beta1->3,4 Glc) [extracellular space] + H2O [cytosol] → ADP [cytosol] + Beta-1,3/1,4-glucan (Barley, n=4, Glc beta1->3,4 Glc) [cytosol] + H+ [cytosol] + Phosphate [cytosol]
   Genes: k141_95_72

75. L-glutamate transport via ABC system, EC 3.6.3.21
   ATP [cytosol] + L-Glutamate [extracellular space] + H2O [cytosol] → ADP [cytosol] + L-Glutamate [cytosol] + H+ [cytosol] + Phosphate [cytosol]
   Genes: k141_216_118 or k141_269_302 or k141_269_303 or k141_272_5 or (k141_269_302 and k141_269_303) or (k141_272_5 and k141_272_6) or (k141_258_70 and k141_258_71 and k141_258_72)

76. L glutamate transport via proton symport  reversible
   L-Glutamate [extracellular space] + H+ [extracellular space] → L-Glutamate [cytosol] + H+ [cytosol]
   Genes: k141_101_72 or k141_121_4 or k141_269_163 or k141_95_95

77. Na+/glutamate symport
   L-Glutamate [extracellular space] + Sodium [extracellular space] → L-Glutamate [cytosol] + Sodium [cytosol]
   Genes: k141_101_72 or k141_121_4 or k141_258_132 or k141_269_118

78. Glycerol 3 phosphate transport in via proton symport
   Glycerol 3-phosphate [extracellular space] + H+ [extracellular space] → Glycerol 3-phosphate [cytosol] + H+ [cytosol]
   Genes: k141_95_9

79. Glycine betaine transport via ABC system
   ATP [cytosol] + Glycine betaine [extracellular space] + H2O [cytosol] → ADP [cytosol] + Glycine betaine [cytosol] + H+ [cytosol] + Phosphate [cytosol]
   Genes: k141_95_121 or (k141_145_317 and k141_145_318) or (k141_95_119 and k141_95_121) or (k141_95_121 and k141_95_122) or (k141_145_318 and k141_95_119 and k141_95_121)

80. Glycine betaine transport via proton symport, reversible
   Glycine betaine [extracellular space] + H+ [extracellular space] → Glycine betaine [cytosol] + H+ [cytosol]
   Genes: k141_188_5

81. Sn-Glycerol 3-phosphate transport via ABC system, EC 3.6.3.20
   ATP [cytosol] + Glycerol 3-phosphate [extracellular space] + H2O [cytosol] → ADP [cytosol] + Glycerol 3-phosphate [cytosol] + H+ [cytosol] + Phosphate [cytosol]
   Genes: (k141_29_101 and k141_29_102) or (k141_29_103 and k141_29_104)

82. Glycerol-3-phosphate : phosphate antiporter
   Glycerol 3-phosphate [extracellular space] + Phosphate [cytosol] → Glycerol 3-phosphate [cytosol] + Phosphate [extracellular space]
   Genes: k141_146_1 or k141_146_27 or k141_95_9

83. Gly-Cys ABC transporters
   ATP [cytosol] + Gly-Cys [extracellular space] + H2O [cytosol] → ADP [cytosol] + Gly-Cys [cytosol] + Phosphate [cytosol]
   Genes: k141_269_24

84. Dipeptide transport via ABC system gly-gln
   ATP [cytosol] + Gly-Gln [extracellular space] + H2O [cytosol] → ADP [cytosol] + Gly-Gln [cytosol] + H+ [cytosol] + Phosphate [cytosol]
   Genes: k141_269_24

85. Tripeptide transport
   ATP [cytosol] + Glycine-glycine-glutamine tripeptide [extracellular space] + H2O [cytosol] → ADP [cytosol] + Glycine-glycine-glutamine tripeptide [cytosol] + H+ [cytosol] + Phosphate [cytosol]
   Genes: k141_269_24

86. Gly-Leu ABC transporters
   ATP [cytosol] + Gly-Leu [extracellular space] + H2O [cytosol] → ADP [cytosol] + Gly-Leu [cytosol] + Phosphate [cytosol]
   Genes: k141_269_24

87. Dipeptide transport via ABC system gly-met
   ATP [cytosol] + Gly-Met [extracellular space] + H2O [cytosol] → ADP [cytosol] + Gly-Met [cytosol] + H+ [cytosol] + Phosphate [cytosol]
   Genes: k141_269_24

88. Gly-Phe ABC transporters
   ATP [cytosol] + Gly-Phe [extracellular space] + H2O [cytosol] → ADP [cytosol] + Gly-Phe [cytosol] + Phosphate [cytosol]
   Genes: k141_269_24

89. Gly-Try ABC transporters
   ATP [cytosol] + Gly-Tyr [extracellular space] + H2O [cytosol] → ADP [cytosol] + Gly-Tyr [cytosol] + Phosphate [cytosol]
   Genes: k141_269_24

90. Glycine transport via ABC system
   ATP [cytosol] + Glycine [periplasm] + H2O [cytosol] → ADP [cytosol] + Glycine [cytosol] + H+ [cytosol] + Phosphate [cytosol]
   Genes: (k141_150_245 and k141_150_246 and k141_150_247 and k141_150_248) or (k141_231_180 and k141_29_100 and k141_29_98 and k141_29_99)

91. Glutathione transport
   ATP [cytosol] + Reduced glutathione [extracellular space] + H2O [cytosol] → ADP [cytosol] + Reduced glutathione [cytosol] + H+ [cytosol] + Phosphate [cytosol]
   Genes: (k141_189_169 and k141_269_303) or (k141_18_14 and k141_272_28) or (k141_269_302 and k141_269_303) or (k141_24_104 and k141_24_105 and k141_24_106 and k141_272_28) or (k141_24_104 and k141_24_105 and k141_272_28 and k141_272_31) or (k141_24_104 and k141_24_105 and k141_272_28 and k141_29_57) or (k141_24_104 and k141_24_106 and k141_272_28 and k141_95_72) or (k141_24_104 and k141_272_28 and k141_272_31 and k141_95_72) or (k141_24_104 and k141_272_28 and k141_29_57 and k141_95_72)

92. H2s transport (diffusion)
   Hydrogen sulfide [cytosol] ⇌ Hydrogen sulfide [extracellular space]
   Genes: none (spontaneous)

93. Bicarbonate transport via ABC
   ATP [cytosol] + H2O [cytosol] + Bicarbonate [extracellular space] → ADP [cytosol] + H+ [cytosol] + Bicarbonate [cytosol] + Phosphate [cytosol]
   Genes: k141_272_16

94. Hexadecanoate transport via proton symport
   H+ [periplasm] + Hexadecanoate (n-C16:0) [periplasm] → H+ [cytosol] + Hexadecanoate (n-C16:0) [cytosol]
   Genes: k141_189_132

95. Heme transport via ABC system, EC 3.6.3.41
   ATP [cytosol] + H2O [cytosol] + Protoheme [extracellular space] → ADP [cytosol] + H+ [cytosol] + Protoheme [cytosol] + Phosphate [cytosol]
   Genes: k141_4_12 or k141_95_51 or (k141_4_11 and k141_4_12)

96. Hexanesulfonate transport via ABC system
   ATP [cytosol] + H2O [cytosol] + Hexanesulfonate [extracellular space] → ADP [cytosol] + H+ [cytosol] + Hexanesulfonate [cytosol] + Phosphate [cytosol]
   Genes: k141_216_126 and k141_231_144

97. Mercury transport
   Mercury charged 2 [extracellular space] ⇌ Mercury charged 2 [cytosol]

98. L-histidine transport via ABC system, EC 3.6.3.21
   ATP [cytosol] + H2O [cytosol] + L-Histidine [extracellular space] → ADP [cytosol] + H+ [cytosol] + L-Histidine [cytosol] + Phosphate [cytosol]
   Genes: k141_189_165 or k141_189_167 or k141_189_168 or k141_189_169 or k141_216_118 or k141_269_302 or k141_269_303 or k141_272_5

99. L histidine reversible transport via proton symport
   H+ [extracellular space] + L-Histidine [extracellular space] → H+ [cytosol] + L-Histidine [cytosol]
   Genes: k141_95_95

100. Hydroxymethl pyrimidine phosphate ABC transport
   4-Amino-5-hydroxymethyl-2-methylpyrimidine [extracellular space] + ATP [cytosol] + H2O [cytosol] → 4-Amino-5-hydroxymethyl-2-methylpyrimidine [cytosol] + ADP [cytosol] + H+ [cytosol] + Phosphate [cytosol]
   Genes: k141_272_16

101. Ydroxyphenylacetate transport in via proton symporter
   4-Hydroxyphenylacetate [extracellular space] + H+ [extracellular space] → 4-Hydroxyphenylacetate [cytosol] + H+ [cytosol]
   Genes: k141_240_256

102. Hydroquinone transport inout via proton symport
   H+ [extracellular space] + Hydroquinone [extracellular space] ⇌ H+ [cytosol] + Hydroquinone [cytosol]

103. Indoleacetaldehyde transport  extracellular
   Indole 3 acetaldehyde [cytosol] ⇌ Indole 3 acetaldehyde [extracellular space]

104. L-isoleucine transport via ABC system
   ATP [cytosol] + H2O [cytosol] + L-Isoleucine [extracellular space] → ADP [cytosol] + H+ [cytosol] + L-Isoleucine [cytosol] + Phosphate [cytosol]
   Genes: k141_216_118 or k141_269_302 or k141_269_303 or k141_272_5 or (k141_29_100 and k141_29_97 and k141_29_98 and k141_29_99)

105. L isoleucine reversible transport via proton symport
   H+ [extracellular space] + L-Isoleucine [extracellular space] → H+ [cytosol] + L-Isoleucine [cytosol]
   Genes: k141_231_113

106. Inositol transport in via ABC transport
   ATP [cytosol] + H2O [cytosol] + Myo-Inositol [extracellular space] → ADP [cytosol] + H+ [cytosol] + Myo-Inositol [cytosol] + Phosphate [cytosol]
   Genes: k141_29_104

107. Inositol transport in via proton symport
   H+ [extracellular space] + Myo-Inositol [extracellular space] → H+ [cytosol] + Myo-Inositol [cytosol]
   Genes: k141_145_159 or k141_145_35 or k141_240_152

108. Inosine transport in via proton symport
   H+ [extracellular space] + Inosine [extracellular space] → H+ [cytosol] + Inosine [cytosol]
   Genes: k141_189_97

109. Isethionate transport via ABC system
   ATP [cytosol] + H2O [cytosol] + Isethionate [extracellular space] → ADP [cytosol] + H+ [cytosol] + Isethionate [cytosol] + Phosphate [cytosol]
   Genes: k141_216_126 and k141_231_144

110. Lactose transport via ABC system (import)
   ATP [cytosol] + H2O [cytosol] + Lactose [extracellular space] → ADP [cytosol] + H+ [cytosol] + Lactose [cytosol] + Phosphate [cytosol]
   Genes: k141_24_105 or k141_29_103 or (k141_29_102 and k141_29_103)

111. L-leucine transport via ABC system
   ATP [cytosol] + H2O [cytosol] + L-Leucine [extracellular space] → ADP [cytosol] + H+ [cytosol] + L-Leucine [cytosol] + Phosphate [cytosol]
   Genes: k141_216_118 or k141_269_302 or k141_269_303 or k141_272_5 or (k141_29_100 and k141_29_97 and k141_29_98 and k141_29_99)

112. L-leucine transport in via sodium symport
   L-Leucine [periplasm] + Sodium [periplasm] ⇌ L-Leucine [cytosol] + Sodium [cytosol]
   Genes: k141_231_113

113. L leucine reversible transport via proton symport
   H+ [extracellular space] + L-Leucine [extracellular space] → H+ [cytosol] + L-Leucine [cytosol]
   Genes: k141_231_113